Cardiolipin Biosynthesis CL(13:0/a-17:0/25:0/a-25:0) (SMP0624121)

Organism: Rattus norvegicus
Category: Metabolite Pathway / Metabolic
Propagated by homology from SMP0196829

Summary
Cardiolipin (CL) is an important component of the inner mitochondrial membrane where it constitutes about 20% of the total lipid composition. It is essential for the optimal function of numerous enzymes that are involved in mitochondrial energy metabolism (Wikipedia). Cardiolipin biosynthesis occurs mainly in the mitochondria, but there also exists an alternative synthesis route for CDP-diacylglycerol that takes place in the endoplasmic reticulum. This second route may supplement this pathway. All membrane-localized enzymes are coloured dark green in the image. First, dihydroxyacetone phosphate (or glycerone phosphate) from glycolysis is used by the cytosolic enzyme glycerol-3-phosphate dehydrogenase [NAD(+)] to synthesize sn-glycerol 3-phosphate. Second, the mitochondrial outer membrane enzyme glycerol-3-phosphate acyltransferase esterifies an acyl-group to the sn-1 position of sn-glycerol 3-phosphate to form 1-acyl-sn-glycerol 3-phosphate (lysophosphatidic acid or LPA). Third, the enzyme 1-acyl-sn-glycerol-3-phosphate acyltransferase converts LPA into phosphatidic acid (PA or 1,2-diacyl-sn-glycerol 3-phosphate) by esterifying an acyl-group to the sn-2 position of the glycerol backbone. PA is then transferred to the inner mitochondrial membrane to continue cardiolipin synthesis. Fourth, magnesium-dependent phosphatidate cytidylyltransferase catalyzes the conversion of PA into CDP-diacylglycerol. Fifth, CDP-diacylglycerol--glycerol-3-phosphate 3-phosphatidyltransferase synthesizes phosphatidylglycerophosphate (PGP). Sixth, phosphatidylglycerophosphatase and protein-tyrosine phosphatase dephosphorylates PGP to form phosphatidylglycerol (PG). Last, cardiolipin synthase catalyzes the synthesis of cardiolipin by transferring a phosphatidyl group from a second CDP-diacylglycerol to PG. It requires a divalent metal cation cofactor.

References
PMID 15057822, PMID 22673903, PMID 15489334, PMID 15632090